1254.353 (emmamglass/ProbioticsAndWomensHealth): Vitamin B6 metabolism
Organism: Pediococcus acidilactici
3 reactions and 5 genes.
The model file names no subsystems; reactions are grouped by the subsystem or pathway that their identifiers have in BiGG, VMH, KEGG or MetaCyc, so a group may be only a fragment of its pathway.
Identifiers like pek:FFJ24_006720 are KEGG genes, often of other species, which seem to stand in for this genome's matching genes.

- Pyridoxol + NADP ⇌ Pyridoxal + NADPH + H+ in the cytosol. PYRIDOXINE-4-DEHYDROGENASE-RXN (EC 1.1.1.65), encoded by pek:FFJ24_006720 or bur:Bcep18194_B2855 or pcay:FRD00_18030 or paci:A4V11_00595.
- 4-(Phosphonooxy)-threonine + NAD ⇌ 2-Amino-3-oxo-4-phosphonooxybutyrate + NADH + H+ in the cytosol. NAD-dependent threonine 4-phosphate dehydrogenase (EC 1.1.1.262), encoded by rhj:HZY79_12550.
- H+ + 2-Amino-3-oxo-4-phosphonooxybutyrate → 3-Amino-2-oxopropyl phosphate + CO2 in the cytosol. rxn05116, encoded by rhj:HZY79_12550.